# Cardiolipin Biosynthesis CL(i-12:0/a-13:0/i-19:0/i-19:0)[rac] (SMP0408452)

Organism: Mus musculus
Category: Metabolite Pathway / Metabolic

## Summary
Cardiolipin (CL) is an important component of the inner mitochondrial membrane where it constitutes about 20% of the total lipid composition. It is essential for the optimal function of numerous enzymes that are involved in mitochondrial energy metabolism (Wikipedia). Cardiolipin biosynthesis occurs mainly in the mitochondria, but there also exists an alternative synthesis route for CDP-diacylglycerol that takes place in the endoplasmic reticulum. This second route may supplement this pathway. All membrane-localized enzymes are coloured dark green in the image. First, dihydroxyacetone phosphate (or glycerone phosphate) from glycolysis is used by the cytosolic enzyme glycerol-3-phosphate dehydrogenase [NAD(+)] to synthesize sn-glycerol 3-phosphate. Second, the mitochondrial outer membrane enzyme glycerol-3-phosphate acyltransferase esterifies an acyl-group to the sn-1 position of sn-glycerol 3-phosphate to form 1-acyl-sn-glycerol 3-phosphate (lysophosphatidic acid or LPA). Third, the enzyme 1-acyl-sn-glycerol-3-phosphate acyltransferase converts LPA into phosphatidic acid (PA or 1,2-diacyl-sn-glycerol 3-phosphate) by esterifying an acyl-group to the sn-2 position of the glycerol backbone. PA is then transferred to the inner mitochondrial membrane to continue cardiolipin synthesis. Fourth, magnesium-dependent phosphatidate cytidylyltransferase catalyzes the conversion of PA into CDP-diacylglycerol. Fifth, CDP-diacylglycerol--glycerol-3-phosphate 3-phosphatidyltransferase synthesizes phosphatidylglycerophosphate (PGP). Sixth, phosphatidylglycerophosphatase and protein-tyrosine phosphatase dephosphorylates PGP to form phosphatidylglycerol (PG). Last, cardiolipin synthase catalyzes the synthesis of cardiolipin by transferring a phosphatidyl group from a second CDP-diacylglycerol to PG. It requires a divalent metal cation cofactor.

## Reactions among these elements
1. Dihydroxyacetone phosphate + NADH => Glycerol 3-phosphate + NAD; catalysed by Glycerol-3-phosphate dehydrogenase [NAD(+)], cytoplasmic (Gpd1)
2. Isododecanoyl-CoA + Glycerol 3-phosphate => Coenzyme A + LysoPA(i-12:0/0:0); catalysed by Glycerol-3-phosphate acyltransferase
3. LysoPA(i-12:0/0:0) + Anteisotridecanoyl-CoA => PA(i-12:0/a-13:0) + Coenzyme A; catalysed by 1-Acyl-sn-glycerol-3-phosphate acyltransferase epsilon
4. Cytidine triphosphate + PA(i-12:0/a-13:0) => Pyrophosphate + CDP-DG(i-12:0/a-13:0); catalysed by Phosphatidate cytidylyltransferase 2
5. CDP-DG(i-12:0/a-13:0) + Glycerol 3-phosphate => PGP(i-12:0/a-13:0) + Cytidine monophosphate; catalysed by CDP-diacylglycerol--glycerol-3-phosphate 3-phosphatidyltransferase, mitochondrial

## Proteins
Glycerol-3-phosphate dehydrogenase [NAD(+)], cytoplasmic (Gpd1, P13707); Glycerol-3-phosphate dehydrogenase [NAD(+)], cytoplasmic (Gpd1, Q5DTS5); 1-Acyl-sn-glycerol-3-phosphate acyltransferase epsilon (Agpat5, Q9D1E8); 1-acyl-sn-glycerol-3-phosphate acyltransferase epsilon (Agpat5, Q8CGN6); Phosphatidate cytidylyltransferase 2 (Cds2, Q99L43); Phosphatidate cytidylyltransferase 2 (Cds2, Q6NSU1); CDP-diacylglycerol--glycerol-3-phosphate 3-phosphatidyltransferase, mitochondrial (Pgs1, Q8BHF7); CDP-diacylglycerol--glycerol-3-phosphate 3-phosphatidyltransferase, mitochondrial (Pgs1, Q8R4R7); Phosphatidylglycerophosphatase and protein-tyrosine phosphatase 1 (Ptpmt1, Q66GT5); Phosphatidylglycerophosphatase and protein-tyrosine phosphatase 1 (Ptpmt1, Q9D622); Glycerol-3-phosphate acyltransferase; Cardiolipin synthase

## Genes in the diagram
Gpam, Crls1

## Metabolites
Anteisotridecanoyl-CoA; CDP-DG(i-12:0/a-13:0); CDP-DG(i-19:0/i-19:0); Coenzyme A; Cytidine monophosphate; Cytidine triphosphate; Dihydroxyacetone phosphate; Glycerol 3-phosphate; Hydrogen Ion; Isododecanoyl-CoA; LysoPA(i-12:0/0:0); NAD; NADH; PA(i-12:0/a-13:0); PG(16:0/16:0); PGP(i-12:0/a-13:0); Phosphate; Pyrophosphate; Water

## References
PMID 3027100, PMID 3755721, PMID 3015943, PMID 1721057, PMID 16682971, PMID 16141072